One subsystem of AGORA2 Escherichia coli O157 H7 str G5101, a genome-scale metabolic model of Escherichia coli O157 H7 str G5101, version 2.01: 14 reactions and 13 genes.

- D-ribulose 5-phosphate(2-) → 3,4-dihydroxy-2-butanone 4-phosphate + Formate + H+ in the cytosol. 3,4-Dihydroxy-2-butanone-4-phosphate synthase (EC 4.1.99.12), encoded by 926026.3.1730_6.peg.
- 4-(1-D-Ribitylamino)-5-aminouracil + 3,4-dihydroxy-2-butanone 4-phosphate → 6,7-Dimethyl-8-(1-D-ribityl)lumazine + 2 H2O + phosphate in the cytosol. riboflavin synthase (EC 2.5.1.9), encoded by 926026.3.3447_8.peg.
- 2 6,7-Dimethyl-8-(1-D-ribityl)lumazine → 4-(1-D-Ribitylamino)-5-aminouracil + Riboflavin in the cytosol. riboflavin synthase (EC 2.5.1.9), encoded by 926026.3.208_10.peg.
- ATP + Riboflavin → ADP + FMN + H+ in the cytosol. Riboflavin Kinase (EC 2.7.1.26), encoded by 926026.3.22_19_17.peg.
- ATP + FMN + H+ → FAD + Diphosphate in the cytosol. FMN Adenylyltransferase (EC 2.7.7.2), encoded by 926026.3.22_19_17.peg.
- FMN + H+ + NADH → Reduced FMN + NAD+ in the cytosol. FMN reductase (EC 1.5.1.29), encoded by ECO5101_RS03620.
- 2,5-Diamino-6-(ribosylamino)-4-(3H)-pyrimidinone 5-phosphate + H2O + H+ → 5-Amino-6-(5-phosphoribosylamino)uracil + Ammonium in the cytosol. diaminohydroxyphosphoribosylaminopryrimidine deaminase (25drapp) (EC 3.5.4.26), encoded by 926026.3.3446_2_5.peg.
- 5-Amino-6-(5-phosphoribosylamino)uracil + H+ + NADPH → 5-Amino-6-(5-phosphoribitylamino)uracil + NADP+ in the cytosol. 5-amino-6-(5-phosphoribosylamino)uracil reductase (EC 1.1.1.193), encoded by 926026.3.3446_2_5.peg.
- 5-Amino-6-(5-phosphoribitylamino)uracil + H2O → 4-(1-D-Ribitylamino)-5-aminouracil + phosphate in the cytosol. pyrimidine phosphatase (EC 3.1.3.-), no gene assigned.
- 4 Fe2+ + 4 H+ + O2 → 4 Fe3+ + 2 H2O in the cytosol. Ferroxidase (EC 1.16.3.1), encoded by ECO5101_RS04275.
- GTP + 3 H2O → 2,5-Diamino-6-hydroxy-4-(5-phosphoribosylamino)-pyrimidine + Formate + 2 H+ + Diphosphate in the cytosol. GTP cyclohydrolase II (EC 3.5.4.25), encoded by 926026.3.4538.peg.
- 2,5-Diamino-6-hydroxy-4-(5-phosphoribosylamino)-pyrimidine + H2O + H+ → 5-Amino-6-(5-phosphoribosylamino)uracil + Ammonium in the cytosol. diaminohydroxyphosphoribosylaminopyrimidine deaminase (EC 3.5.4.26), encoded by ECO5101_RS06775 and ECO5101_RS06775.
- ATP + GTP → AMP + Guanosine 3-diphosphate 5-triphosphate + H+ in the cytosol. GTP diphosphokinase (EC 2.7.6.5), encoded by ECO5101_RS16285 or ECO5101_RS11615.
- H2O + NMN → phosphate + N-Ribosylnicotinamide in the cytosol. 5-Nucleotidase (dTMP) (EC 3.1.3.35, 3.1.3.5, 3.1.3.89), encoded by ECO5101_RS06440 or ECO5101_RS09300.

Genes: 926026.3.3446_2_5.peg, 926026.3.1730_6.peg, ECO5101_RS06775, ECO5101_RS04275, 926026.3.22_19_17.peg, ECO5101_RS03620, 926026.3.4538.peg, ECO5101_RS16285, ECO5101_RS11615, ECO5101_RS06440, ECO5101_RS09300, 926026.3.3447_8.peg, 926026.3.208_10.peg

Subsystem: Vitamin B2 metabolism